One subsystem of filtered-Reactions.tbl (DriesClose/Validation-PaRMMoSaHN), a genome-scale metabolic model of an organism or community that the file does not name: 60 reactions and 11 genes.

reaction | equation | compartment | EC | gene rule | PMID
2,5-dioxopentanoate:NADP+ 5-oxidoreductase | H2O + NADP + 2,5-Dioxopentanoate <=> 2 H+ + 2-Oxoglutarate + NADPH | cytosol | 1.2.1.26 | EGBHEG_04120 or EGBHEG_26430 or EGBHEG_26450 | -
Ethanol:NAD+ oxidoreductase | NAD + Ethanol <=> H+ + NADH + Acetaldehyde | cytosol | 1.1.1.1 | EGBHEG_22150 or EGBHEG_23635 | -
Acetaldehyde:NAD+ oxidoreductase | H2O + NAD + Acetaldehyde => 2 H+ + NADH + Acetate | cytosol | 1.2.1.5 | EGBHEG_04120 or EGBHEG_26430 or EGBHEG_26450 | -
3-aminopropanal:NAD+ oxidoreductase | 2 H+ + NADH + beta-Alanine <=> H2O + NAD + 3-Aminopropanal | cytosol | 1.2.1.19, 1.5.1.35 | EGBHEG_04120 or EGBHEG_26430 or EGBHEG_26450 | -
Glycerol:NAD+ oxidoreductase | NAD + Glycerol <=> H+ + NADH + D-Glyceraldehyde | cytosol | 1.1.1.1 | EGBHEG_13255 or EGBHEG_22150 or EGBHEG_23635 | -
D-Glyceraldehyde:NAD+ oxidoreductase | H2O + NAD + D-Glyceraldehyde => 2 H+ + NADH + Glycerate | cytosol | 1.2.1.3, 1.1.1.70 | EGBHEG_04120 or EGBHEG_26430 or EGBHEG_26450 | -
4-Aminobutyraldehyde:NAD+ oxidoreductase | H2O + NADP + 4-Aminobutanal => 2 H+ + NADPH + GABA | cytosol | 1.2.1.3, 1.1.1.70 | EGBHEG_04120 or EGBHEG_26430 or EGBHEG_26450 | -
Retinol:NAD+ oxidoreductase | NAD + Retinol <=> H+ + NADH + Retinal | cytosol | 1.1.1.1 | EGBHEG_22150 or EGBHEG_23635 | -
UDPglucuronate beta-D-glucuronosyltransferase(acceptor-unspecific) | UDPglucuronate + Estrone <=> UDP + Estrone glucuronide | cytosol | 2.4.1.17 | EGBHEG_21365 or EGBHEG_25485 | -
Propane-1,3-diol:NAD+ 1-oxidoreductase | H+ + NADH + Propanal <=> NAD + Optal | cytosol | 1.1.1.1 | EGBHEG_00960 or EGBHEG_12345 or EGBHEG_22150 or EGBHEG_23635 | -
UDPglucuronate beta-D-glucuronosyltransferase(acceptor-unspecific) | 2 H+ + 2 UDPglucuronate + Bilirubin => 2 UDP + Bilirubin-bisglucuronoside | cytosol | 2.4.1.17 | EGBHEG_21365 or EGBHEG_25485 | -
UDPglucuronate beta-D-glucuronosyltransferase(acceptor-unspecific) | UDPglucuronate + Androsterone <=> UDP + Androsterone glucuronide | cytosol | 2.4.1.17 | EGBHEG_21365 or EGBHEG_25485 | -
17beta-hydroxysteroid UDP-glucuronosyltransferase | UDPglucuronate + Testosterone <=> UDP + Testosterone glucuronide | cytosol | 2.4.1.17 | EGBHEG_21365 or EGBHEG_25485 | -
4-aminobutanal:NAD+ 1-oxidoreductase | H2O + NAD + 4-Aminobutanal => 2 H+ + NADH + GABA | cytosol | 1.2.1.19, 1.5.1.35 | EGBHEG_04120 or EGBHEG_26430 or EGBHEG_26450 | -
Phenylethylalcohol:NAD+ oxidoreductase | NAD + 2-phenylethanol <=> H+ + NADH + alpha-Tolualdehyde | cytosol | 1.1.1.1 | EGBHEG_22150 or EGBHEG_23635 | -
Indole-3-acetaldehyde:NAD+ oxidoreductase | H2O + NAD + Indoleacetaldehyde <=> 2 H+ + NADH + Indoleacetate | cytosol | 1.2.1.3, 1.1.1.70 | EGBHEG_04120 or EGBHEG_26430 or EGBHEG_26450 | -
rxn02078 | H+ + UDPglucuronate + Tretin M => UDP + Retinoyl glucuronide | cytosol | 2.4.1.17 | EGBHEG_21365 or EGBHEG_25485 | -
2-Propyn-1-al:NAD+ oxidoreductase | H2O + NAD + 2-Propyn-1-al <=> 2 H+ + NADH + Propynoate | cytosol | 1.2.1.3, 1.1.1.70 | EGBHEG_04120 or EGBHEG_26430 or EGBHEG_26450 | -
D-Glucuronolactone:NAD+ oxidoreductase | 2 H2O + NAD + Glucurone => 3 H+ + NADH + D-Glucarate | cytosol | 1.2.1.3, 1.1.1.70 | EGBHEG_04120 or EGBHEG_26430 or EGBHEG_26450 | -
UDPglucuronate beta-D-glucuronosyltransferase(acceptor-unspecific) | UDPglucuronate + Estradiol <=> UDP + Estradiol-17beta 3-glucuronide | cytosol | 2.4.1.17 | EGBHEG_21365 or EGBHEG_25485 | -
4-Trimethylammoniobutanal:NAD+ 1-oxidoreductase | H2O + NAD + 4-Trimethylammoniobutanal <=> 2 H+ + NADH + gamma-butyrobetaine | cytosol | 1.2.1.47 | EGBHEG_04120 or EGBHEG_26430 or EGBHEG_26450 | -
3,4-Dihydroxyphenylacetaldehyde:NAD+ oxidoreductase | H2O + NAD + Protocatechuatealdehyde <=> 2 H+ + NADH + Homoprotocatechuate | cytosol | 1.2.1.29 | EGBHEG_04120 or EGBHEG_26430 or EGBHEG_26450 | -
(S)-Methylmalonate semialdehyde:NAD+ oxidoreductase | H2O + NAD + 3-Oxo-2-methylpropanoate <=> 2 H+ + NADH + Methylmalonate | cytosol | 1.2.1.3, 1.1.1.70 | EGBHEG_04120 or EGBHEG_26430 or EGBHEG_26450 | -
Imidazole acetaldehyde:NAD+ oxidoreductase | H2O + NAD + Imidazole acetaldehyde <=> 2 H+ + NADH + 4-Imidazoleacetate | cytosol | 1.2.1.3, 1.1.1.70 | EGBHEG_04120 or EGBHEG_26430 or EGBHEG_26450 | -
4-Hydroxyphenylethanol:NAD+ oxidoreductase | NAD + Tyrosol <=> H+ + NADH + 4-Hydroxyphenylacetaldehyde | cytosol | 1.1.1.1 | EGBHEG_22150 or EGBHEG_23635 | -
UDPglucuronate beta-D-glucuronosyltransferase(acceptor-unspecific) | UDPglucuronate + Etiocholan-3alpha-ol-17-one <=> UDP + Etiocholan-3alpha-ol-17-one 3-glucuronide | cytosol | 2.4.1.17 | EGBHEG_21365 or EGBHEG_25485 | -
UDPglucuronate beta-D-glucuronosyltransferase(acceptor-unspecific) | UDPglucuronate + 2-Methoxyestrone <=> UDP + 2-Methoxyestrone 3-glucuronide | cytosol | 2.4.1.17 | EGBHEG_21365 or EGBHEG_25485 | -
UDPglucuronate beta-D-glucuronosyltransferase(acceptor-unspecific) | UDPglucuronate + 2-Methoxyestradiol-17beta <=> UDP + 2-Methoxy-estradiol-17beta 3-glucuronide | cytosol | 2.4.1.17 | EGBHEG_21365 or EGBHEG_25485 | -
UDPglucuronate beta-D-glucuronosyltransferase(acceptor-unspecific) | UDPglucuronate + Estriol <=> UDP + 16-Glucuronide-estriol | cytosol | 2.4.1.17 | EGBHEG_21365 or EGBHEG_25485 | -
rxn03282 | NAD + 5beta-Cholestane-3alpha,7alpha,26-triol <=> H+ + NADH + 3alpha,7alpha-Dihydroxy-5beta-cholestan-26-al | cytosol | 1.1.1.1 | EGBHEG_22150 or EGBHEG_23635 | -
3alpha,7alpha-Dihydroxy-5beta-cholestan-26-al:NAD+ oxidoreductase | H2O + NAD + 3alpha,7alpha-Dihydroxy-5beta-cholestan-26-al <=> 2 H+ + NADH + 3alpha,7alpha-Dihydroxy-5beta-cholestanate | cytosol | 1.2.1.3, 1.1.1.70 | EGBHEG_04120 or EGBHEG_26430 or EGBHEG_26450 | -
3,4-Dihydroxyphenylethyleneglycol:NAD+ oxidoreductase | NAD + 3,4-Dihydroxyphenylethyleneglycol <=> H+ + NADH + 3,4-Dihydroxymandelaldehyde | cytosol | 1.1.1.1 | EGBHEG_22150 or EGBHEG_23635 | -
3,4-Dihydroxymandelaldehyde:NAD+ oxidoreductase | H2O + NAD + 3,4-Dihydroxymandelaldehyde <=> 2 H+ + NADH + Dihydroxymandelic acid | cytosol | 1.2.1.5 | EGBHEG_04120 or EGBHEG_26430 or EGBHEG_26450 | -
3-Methoxy-4-hydroxyphenylglycolaldehyde:NAD+ oxidoreductase | H2O + NAD + 3-Methoxy-4-hydroxyphenylglycolaldehyde <=> 2 H+ + NADH + Vanillylmandelic acid | cytosol | 1.2.1.5 | EGBHEG_04120 or EGBHEG_26430 or EGBHEG_26450 | -
5-Hydroxyindoleacetaldehyde:NAD+ oxidoreductase | H2O + NAD + 5-Hydroxyindoleacetaldehyde <=> 2 H+ + NADH + 5-Hydroxyindoleacetate | cytosol | 1.2.1.3, 1.1.1.70 | EGBHEG_04120 or EGBHEG_26430 or EGBHEG_26450 | -
N4-Acetylaminobutanal:NAD+ oxidoreductase | H2O + NAD + N4-Acetylaminobutanal <=> 2 H+ + NADH + 4-Acetamidobutanoate | cytosol | 1.2.1.3, 1.1.1.70 | EGBHEG_04120 or EGBHEG_26430 or EGBHEG_26450 | -
Chloroacetaldehyde:NAD+ oxidoreductase | H2O + NAD + 2-Chloroethanal <=> 2 H+ + NADH + Chloroacetic acid | cytosol | 1.2.1.3, 1.1.1.70 | EGBHEG_04120 or EGBHEG_26430 or EGBHEG_26450 | -
3-Methylbutanol:NAD(P) oxidoreductase | NAD + Isoamyl alcohol <=> H+ + NADH + 3-Methylbutanal | cytosol | 1.1.1.1 | EGBHEG_22150 or EGBHEG_23635 | -
Aldehyde:NAD+ oxidoreductase | H2O + NAD + Perillaldehyde <=> 2 H+ + NADH + Perillic acid | cytosol | 1.2.1.3, 1.1.1.70 | EGBHEG_04120 or EGBHEG_26430 or EGBHEG_26450 | -
1-hydroxymethylnaphthalene:NAD+ oxidoreductase | NAD + 1-Naphthalenemethanol <=> H+ + NADH + 1-Naphthaldehyde | cytosol | 1.1.1.1 | EGBHEG_22150 or EGBHEG_23635 | -
(2-naphthyl)methanol:NAD+ oxidoreductase | NAD + (2-Naphthyl)methanol <=> H+ + NADH + 2-Naphthaldehyde | cytosol | 1.1.1.1 | EGBHEG_22150 or EGBHEG_23635 | -
Trichloroethanol:NAD+ oxidoreductase | H+ + NADH + Chloral hydrate => H2O + NAD + Trichloroethanol | cytosol | 1.1.1.1 | EGBHEG_22150 or EGBHEG_23635 | -
UDP-glucuronate beta-D-glucuronosyltransferase | UDPglucuronate + Trichloroethanol <=> UDP + Urochloralic acid | cytosol | 2.4.1.17 | EGBHEG_21365 or EGBHEG_25485 | -
3'-Phosphoadenylylsulfate:phenol sulfotransferase | 3-phosphoadenylylsulfate + Phenol => H+ + Adenosine 3-5-bisphosphate + Arylsulfate | cytosol | 2.8.2.1 | EGBHEG_15380 | -
1-octanal dehydrogenase (NAD+) | H2O + NAD + octanal <=> 2 H+ + NADH + octanoate | cytosol | 1.2.1.3, 1.1.1.70 | EGBHEG_04120 or EGBHEG_26430 or EGBHEG_26450 | -
rxn11787 | UDPglucuronate + SN-38 <=> UDP + SN-38G | cytosol | 2.4.1.17 | EGBHEG_21365 or EGBHEG_25485 | -
rxn11789 | UDPglucuronate + Codeine <=> UDP + Codeine-6-glucuronide | cytosol | 2.4.1.17 | EGBHEG_21365 or EGBHEG_25485 | -
rxn11790 | UDPglucuronate + Morphine <=> UDP + Morphine-3-glucuronide | cytosol | 2.4.1.17 | EGBHEG_21365 or EGBHEG_25485 | -
rxn11791 | UDPglucuronate + Morphine <=> UDP + Morphine-6-glucuronide | cytosol | 2.4.1.17 | EGBHEG_21365 or EGBHEG_25485 | -
alcophosphamide:NAD+ oxidoreductase | H+ + NADH + Aldophosphamide <=> NAD + Alcophosphamide | cytosol | 1.1.1.1 | EGBHEG_22150 or EGBHEG_23635 | -
2-phenyl-1,3-propanediol monocarbamate:NAD+ oxidoreductase | NAD + 2-Phenyl-1,3-propanediol monocarbamate <=> H+ + NADH + 3-Carbamoyl-2-phenylpropionaldehyde | cytosol | 1.1.1.1 | EGBHEG_22150 or EGBHEG_23635 | -
4-hydroxy-5-phenyltetrahydro-1,3-oxazin-2-one:NAD+ oxidoreductase | NAD + 4-Hydroxy-5-phenyltetrahydro-1,3-oxazin-2-one <=> H+ + NADH + 5-Phenyl-1,3-oxazinane-2,4-dione | cytosol | 1.1.1.1 | EGBHEG_22150 or EGBHEG_23635 | -
UDPglucuronate beta-D-glucuronosyltransferase (acceptor-unspecific) | UDPglucuronate + ROH <=> UDP + Glucuronide | cytosol | 2.4.1.17 | EGBHEG_21365 or EGBHEG_25485 | -
trans-3-Chloro-2-propene-1-ol:NAD+ oxidoreductase | NAD + trans-3-Chloro-2-propene-1-ol <=> H+ + NADH + 3-Chloroallyl aldehyde | cytosol | 1.1.1.1 | EGBHEG_22150 or EGBHEG_23635 | -
cis-3-Chloro-2-propene-1-ol:NAD+ oxidoreductase | NAD + cis-3-Chloro-2-propene-1-ol <=> H+ + NADH + cis-3-Chloroallyl aldehyde | cytosol | 1.1.1.1 | EGBHEG_22150 or EGBHEG_23635 | -
UDP-glucuronate glucuronohydrolase | H2O + UDPglucuronate => UDP + Glucuronate | cytosol | 2.4.1.17 | EGBHEG_21365 or EGBHEG_25485 | -
UDP-glucuronate glucuronohydrolase | H2O + UDPglucuronate => UDP + beta-D-Glucuronic acid | cytosol | 2.4.1.17 | EGBHEG_21365 or EGBHEG_25485 | -
R09426 | UDPglucuronate + 4-(Methylnitrosamino)-1-(3-pyridyl)-1-butanol <=> UDP + 4-(Methylnitrosamino)-1-(3-pyridyl)-1-butanol glucuronide | cytosol | 2.4.1.17 | EGBHEG_21365 or EGBHEG_25485 | -
R09427 | H+ + UDPglucuronate + 4-(Methylnitrosamino)-1-(3-pyridyl)-1-butanol <=> UDP + NNAL-N-glucuronide | cytosol | 2.4.1.17 | EGBHEG_21365 or EGBHEG_25485 | -
3-Butyn-1-al:NAD+ oxidoreductase | H2O + NAD + 3-Butyn-1-al <=> 2 H+ + NADH + 3-Butynoate | cytosol | 1.2.1.3, 1.1.1.70 | EGBHEG_04120 or EGBHEG_26430 or EGBHEG_26450 | -

Genes: EGBHEG_04120, EGBHEG_26430, EGBHEG_26450, EGBHEG_22150, EGBHEG_23635, EGBHEG_13255, EGBHEG_21365, EGBHEG_25485, EGBHEG_00960, EGBHEG_12345, EGBHEG_15380

Subsystem: serotonin degradation